Biosynthesis of secondary metabolites - Archaeoglobus sulfaticallidus (part 2 of 2)
KEGG pathway ast01110
Organism: Archaeoglobus sulfaticallidus (Prokaryotes > Archaea > Methanobacteriota > Archaeoglobus)
Genes are placed on KEGG's reference pathway by orthology. The organism may not use every step.

[Further reactions]
* L-Aspartate <=> beta-Alanine. L-Aspartate <=> beta-Alanine + CO2 (R00489, EC 4.1.1.11). Catalysed by tyrosine decarboxylase / aspartate 1-decarboxylase: Asulf_00822.
* D-Glucose 1-phosphate <=> dTDP-glucose. dTTP + D-Glucose 1-phosphate <=> Diphosphate + dTDP-glucose (R02328, EC 2.7.7.24). Catalysed by glucose-1-phosphate thymidylyltransferase: Asulf_01978, Asulf_02065; UDP-N-acetylglucosamine diphosphorylase / glucose-1-phosphate thymidylyltransferase / UDP-N-acetylgalactosamine diphosphorylase / glucosamine-1-phosphate N-acetyltransferase / galactosamine-1-phosphate N-acetyltransferase: Asulf_01979.
* dTDP-4-oxo-6-deoxy-D-glucose <=> dTDP-4-dehydro-beta-L-rhamnose (R06514, EC 5.1.3.13). Catalysed by dTDP-4-dehydrorhamnose 3,5-epimerase: Asulf_00059.
* Chorismate <=> Prephenate (R01715, EC 5.4.99.5). Catalysed by chorismate mutase / prephenate dehydratase: Asulf_00975.
* Prephenate <=> Phenylpyruvate. Prephenate <=> Phenylpyruvate + H2O + CO2 (R01373, EC 4.2.1.51). Catalysed by chorismate mutase / prephenate dehydratase: Asulf_00975.
* Phenylpyruvate <=> L-Phenylalanine. L-Phenylalanine + 2-Oxoglutarate <=> Phenylpyruvate + L-Glutamate (R00694, EC 2.6.1.1, 2.6.1.9). Catalysed by aspartate aminotransferase: Asulf_00134, Asulf_00988; histidinol-phosphate aminotransferase: Asulf_00199, Asulf_02273, Asulf_02284.
* L-Arogenate <=> L-Phenylalanine. L-Arogenate <=> L-Phenylalanine + H2O + CO2 (R00691, EC 4.2.1.51). Catalysed by chorismate mutase / prephenate dehydratase: Asulf_00975.
* trans,trans-Farnesyl diphosphate <=> di-trans,poly-cis-Undecaprenyl diphosphate. trans,trans-Farnesyl diphosphate + 8 Isopentenyl diphosphate <=> di-trans,poly-cis-Undecaprenyl diphosphate + 8 Diphosphate (R06447, EC 2.5.1.31). Catalysed by undecaprenyl diphosphate synthase: Asulf_01284.
* trans,trans-Farnesyl diphosphate <=> all-trans-Octaprenyl diphosphate. trans,trans-Farnesyl diphosphate + 5 Isopentenyl diphosphate <=> all-trans-Octaprenyl diphosphate + 5 Diphosphate (R09248, EC 2.5.1.90). Catalysed by octaprenyl-diphosphate synthase: Asulf_00500.
* Acetate <=> Acetyl-CoA. ATP + Acetate + CoA <=> AMP + Diphosphate + Acetyl-CoA (R00235, EC 6.2.1.1). Catalysed by acetyl-CoA synthetase: Asulf_00604, Asulf_00785, Asulf_00908.
* Propanoyl-CoA + Acetyl-CoA <=> 2-Methylacetoacetyl-CoA. Propanoyl-CoA + Acetyl-CoA <=> CoA + 2-Methylacetoacetyl-CoA (R00927, EC 2.3.1.16). Catalysed by acetyl-CoA acyltransferase: Asulf_00477.
* Malonyl-CoA <=> Dodecanoyl-[acyl-carrier protein]. Malonyl-CoA + Acetyl-CoA <=> Dodecanoyl-[acyl-carrier protein] (R11671). Catalysed by 3-oxoacyl-[acyl-carrier protein] reductase: Asulf_00050.
* L-Aspartate <=> Oxaloacetate. L-Aspartate + 2-Oxoglutarate <=> Oxaloacetate + L-Glutamate (R00355, EC 2.6.1.1). Catalysed by aspartate aminotransferase: Asulf_00134, Asulf_00988.
* Glycerone phosphate <=> sn-Glycerol 1-phosphate. sn-Glycerol 1-phosphate + NAD+ <=> Glycerone phosphate + NADH + H+ (R05679, EC 1.1.1.261). Catalysed by glycerol-1-phosphate dehydrogenase [NAD(P)+]: Asulf_02016.
* sn-Glycerol 1-phosphate <=> 3-(O-Geranylgeranyl)-sn-glycerol 1-phosphate. Geranylgeranyl diphosphate + sn-Glycerol 1-phosphate <=> Diphosphate + 3-(O-Geranylgeranyl)-sn-glycerol 1-phosphate (R04158, EC 2.5.1.41). Catalysed by phosphoglycerol geranylgeranyltransferase: Asulf_00438.
* 3-(O-Geranylgeranyl)-sn-glycerol 1-phosphate <=> 2,3-Bis-(O-geranylgeranyl)-sn-glycerol 1-phosphate. Geranylgeranyl diphosphate + 3-(O-Geranylgeranyl)-sn-glycerol 1-phosphate <=> Diphosphate + 2,3-Bis-(O-geranylgeranyl)-sn-glycerol 1-phosphate (R04520, EC 2.5.1.42). Catalysed by geranylgeranylglycerol-phosphate geranylgeranyltransferase: Asulf_00439.
* 2,3-Bis-(O-geranylgeranyl)-sn-glycerol 1-phosphate <=> CDP-2,3-bis-(O-geranylgeranyl)-sn-glycerol. CTP + 2,3-Bis-(O-geranylgeranyl)-sn-glycerol 1-phosphate <=> Diphosphate + CDP-2,3-bis-(O-geranylgeranyl)-sn-glycerol (R08966, EC 2.7.7.67). Catalysed by CDP-2,3-bis-(O-geranylgeranyl)-sn-glycerol synthase: Asulf_00219.
* CDP-2,3-bis-(O-geranylgeranyl)-sn-glycerol <=> 2,3-Bis-(O-geranylgeranyl)-sn-glycero-1-phospho-L-serine. CDP-2,3-bis-(O-geranylgeranyl)-sn-glycerol + L-Serine <=> CMP + 2,3-Bis-(O-geranylgeranyl)-sn-glycero-1-phospho-L-serine (R10255, EC 2.7.8.38). Catalysed by archaetidylserine synthase: Asulf_01999.
* 2,3-Bis-(O-geranylgeranyl)-sn-glycerol 1-phosphate <=> 2,3-Bis-(O-phytanyl)-sn-glycerol 1-phosphate. 2,3-Bis-(O-phytanyl)-sn-glycerol 1-phosphate + 8 NAD+ <=> 2,3-Bis-(O-geranylgeranyl)-sn-glycerol 1-phosphate + 8 NADH + 8 H+ (R10325, EC 1.3.1.101). Catalysed by digeranylgeranylglycerophospholipid reductase: Asulf_00147, Asulf_01626.
* 2,3-Bis-(O-geranylgeranyl)-sn-glycerol 1-phosphate <=> 2,3-Bis-(O-phytanyl)-sn-glycerol 1-phosphate. 2,3-Bis-(O-phytanyl)-sn-glycerol 1-phosphate + 8 NADP+ <=> 2,3-Bis-(O-geranylgeranyl)-sn-glycerol 1-phosphate + 8 NADPH + 8 H+ (R10326, EC 1.3.1.101). Catalysed by digeranylgeranylglycerophospholipid reductase: Asulf_00147, Asulf_01626.
* 2,3-Bis-(O-geranylgeranyl)-sn-glycerol 1-phosphate <=> 2,3-Bis-(O-phytanyl)-sn-glycerol 1-phosphate. 2,3-Bis-(O-phytanyl)-sn-glycerol 1-phosphate + Acceptor <=> 2,3-Bis-(O-geranylgeranyl)-sn-glycerol 1-phosphate + Reduced acceptor (R10331, EC 1.3.7.11). Catalysed by digeranylgeranylglycerophospholipid reductase: Asulf_00147, Asulf_01626.
* Glycerone phosphate <=> sn-Glycerol 1-phosphate. sn-Glycerol 1-phosphate + NADP+ <=> Glycerone phosphate + NADPH + H+ (R05680, EC 1.1.1.261). Catalysed by glycerol-1-phosphate dehydrogenase [NAD(P)+]: Asulf_02016.
* Pyruvate <=> Phosphoenolpyruvate. ATP + Pyruvate + H2O <=> AMP + Phosphoenolpyruvate + Orthophosphate (R00199, EC 2.7.9.2). Catalysed by pyruvate, water dikinase: Asulf_00517.
* Pyruvate <=> Acetyl-CoA. 2 Reduced ferredoxin + Acetyl-CoA + CO2 + 2 H+ <=> 2 Oxidized ferredoxin + Pyruvate + CoA (R01196, EC 1.2.7.1, 1.2.7.11). Catalysed by pyruvate ferredoxin oxidoreductase alpha subunit: Asulf_00322; pyruvate ferredoxin oxidoreductase beta subunit: Asulf_00321, Asulf_00879; pyruvate ferredoxin oxidoreductase delta subunit: Asulf_00323; pyruvate ferredoxin oxidoreductase gamma subunit: Asulf_00324, Asulf_00881; 2-oxoglutarate/2-oxoacid ferredoxin oxidoreductase subunit alpha: Asulf_00316; 2-oxoglutarate/2-oxoacid ferredoxin oxidoreductase subunit beta: Asulf_00315.
* 4-Coumarate <=> 4-Hydroxystyrene. 4-Coumarate <=> 4-Hydroxystyrene + CO2 (R02952, EC 4.1.1.102). Catalysed by flavin prenyltransferase: Asulf_00202.
* L-Tyrosine <=> 3-(4-Hydroxyphenyl)pyruvate. L-Tyrosine + 2-Oxoglutarate <=> 3-(4-Hydroxyphenyl)pyruvate + L-Glutamate (R00734, EC 2.6.1.1, 2.6.1.9). Catalysed by aspartate aminotransferase: Asulf_00134, Asulf_00988; histidinol-phosphate aminotransferase: Asulf_00199, Asulf_02273, Asulf_02284.
* L-Tyrosine <=> Tyramine. L-Tyrosine <=> Tyramine + CO2 (R00736, EC 4.1.1.25). Catalysed by tyrosine decarboxylase / aspartate 1-decarboxylase: Asulf_00822.
* Chorismate <=> 3-[(1-Carboxyvinyl)oxy]benzoate. Chorismate <=> 3-[(1-Carboxyvinyl)oxy]benzoate + H2O (R10666, EC 4.2.1.151). Catalysed by chorismate dehydratase: Asulf_00151.
* 3-[(1-Carboxyvinyl)oxy]benzoate <=> 6-Amino-6-deoxyfutalosine. S-Adenosyl-L-methionine + 3-[(1-Carboxyvinyl)oxy]benzoate + H2O <=> 6-Amino-6-deoxyfutalosine + L-Methionine + HCO3- (R10667, EC 2.5.1.120). Catalysed by aminodeoxyfutalosine synthase: Asulf_00150.
* Dehypoxanthine futalosine <=> Cyclic dehypoxanthine futalosine. Dehypoxanthine futalosine + S-Adenosyl-L-methionine <=> Cyclic dehypoxanthine futalosine + 5'-Deoxyadenosine + L-Methionine (R08588, EC 1.21.98.1). Catalysed by cyclic dehypoxanthinyl futalosine synthase: Asulf_00152.
* Cyclic dehypoxanthine futalosine <=> 1,4-Dihydroxy-6-naphthoate. Cyclic dehypoxanthine futalosine <=> 1,4-Dihydroxy-6-naphthoate + Glycerone (R08589, EC 4.1.99.29). Catalysed by 5,8-dihydroxy-2-naphthoate synthase: Asulf_00979.
* 2-Oxoglutarate <=> Succinyl-CoA. 2 Reduced ferredoxin + Succinyl-CoA + CO2 + 2 H+ <=> 2 Oxidized ferredoxin + 2-Oxoglutarate + CoA (R01197, EC 1.2.7.11, 1.2.7.3). Catalysed by 2-oxoglutarate/2-oxoacid ferredoxin oxidoreductase subunit alpha: Asulf_00316; 2-oxoglutarate/2-oxoacid ferredoxin oxidoreductase subunit beta: Asulf_00315.
* L-Glutamate <=> N-Acetyl-L-glutamate. Acetyl-CoA + L-Glutamate <=> CoA + N-Acetyl-L-glutamate (R00259, EC 2.3.1.1). Catalysed by glutamate N-acetyltransferase / amino-acid N-acetyltransferase: Asulf_00384.
* N-Acetyl-L-glutamate <=> N-Acetyl-L-glutamate 5-phosphate. ATP + N-Acetyl-L-glutamate <=> ADP + N-Acetyl-L-glutamate 5-phosphate (R02649, EC 2.7.2.8). Catalysed by acetylglutamate kinase: Asulf_00591.
* Protoporphyrin <=> Magnesium protoporphyrin. ATP + Protoporphyrin + Magnesium cation + H2O <=> ADP + Orthophosphate + Magnesium protoporphyrin + 2 H+ (R03877, EC 6.6.1.1). Catalysed by magnesium chelatase subunit I: Asulf_00496.
* Heme <=> Heme O. Heme + H2O + trans,trans-Farnesyl diphosphate <=> Heme O + Diphosphate (R07411, EC 2.5.1.141). Catalysed by heme o synthase: Asulf_01016.
* 3-Phospho-D-glycerate <=> 3-Phospho-D-glyceroyl phosphate. ATP + 3-Phospho-D-glycerate <=> ADP + 3-Phospho-D-glyceroyl phosphate (R01512, EC 2.7.2.3). Catalysed by phosphoglycerate kinase: Asulf_00902.
* 3-Phospho-D-glycerate <=> 3-Phosphonooxypyruvate. 3-Phospho-D-glycerate + NAD+ <=> 3-Phosphonooxypyruvate + NADH + H+ (R01513, EC 1.1.1.95). Catalysed by D-3-phosphoglycerate dehydrogenase / 2-oxoglutarate reductase: Asulf_00760.
* L-Serine <=> O-Phospho-L-serine. O-Phospho-L-serine + H2O <=> L-Serine + Orthophosphate (R00582, EC 3.1.3.3). Catalysed by phosphoserine phosphatase: Asulf_00332.
* 2-(2'-Methylthio)ethylmalic acid <=> 3-(2'-Methylthio)ethylmalic acid (R08620, EC 4.2.1.170). Catalysed by 3-isopropylmalate/(R)-2-methylmalate dehydratase large subunit: Asulf_00520, Asulf_01262.
* 2-Oxo-5-methylthiopentanoic acid <=> Homomethionine. 2-Oxo-5-methylthiopentanoic acid + L-Amino acid <=> Homomethionine + 2-Oxo acid (R08622, EC 2.6.1.-). Catalysed by branched-chain amino acid aminotransferase: Asulf_01666.
* L-Homocysteine <=> L-Methionine. 5-Methyltetrahydropteroyltri-L-glutamate + L-Homocysteine <=> Tetrahydropteroyltri-L-glutamate + L-Methionine (R04405, EC 2.1.1.14). Catalysed by 5-methyltetrahydropteroyltriglutamate--homocysteine methyltransferase: Asulf_01904.
* 2-Phospho-D-glycerate <=> Phosphoenolpyruvate. 2-Phospho-D-glycerate <=> Phosphoenolpyruvate + H2O (R00658, EC 4.2.1.11). Catalysed by enolase 1/2/3: Asulf_00633.
* 2-Phospho-D-glycerate <=> 3-Phospho-D-glycerate (R01518, EC 5.4.2.12). Catalysed by 2,3-bisphosphoglycerate-independent phosphoglycerate mutase: Asulf_00464, Asulf_00589.
* Ammonia <=> L-Glutamine. L-Glutamine + H2O <=> L-Glutamate + Ammonia (R00256, EC 3.5.1.2, 6.3.5.5). Catalysed by carbamoyl-phosphate synthase large subunit: Asulf_00416; carbamoyl-phosphate synthase small subunit: Asulf_00417; phosphoribosylformylglycinamidine synthase subunit PurQ / glutaminase: Asulf_01774.
* L-Proline <=> (S)-1-Pyrroline-5-carboxylate. L-Proline + NAD+ <=> (S)-1-Pyrroline-5-carboxylate + NADH + H+ (R01248, EC 1.5.1.2). Catalysed by pyrroline-5-carboxylate reductase: Asulf_01265.
* L-Proline <=> (S)-1-Pyrroline-5-carboxylate. L-Proline + NADP+ <=> (S)-1-Pyrroline-5-carboxylate + NADPH + H+ (R01251, EC 1.5.1.2). Catalysed by pyrroline-5-carboxylate reductase: Asulf_01265.
* ADP <=> ATP. ATP + H2O <=> ADP + Orthophosphate (R00086, EC 3.6.1.15). Catalysed by nucleoside-triphosphatase: Asulf_01285.
* Phosphatidylserine <=> Phosphatidylethanolamine. Phosphatidylserine <=> Phosphatidylethanolamine + CO2 (R02055, EC 4.1.1.65). Catalysed by phosphatidylserine decarboxylase: Asulf_00222.
* ADP <=> ATP. ATP + NDP <=> ADP + Nucleoside triphosphate (R00331, EC 2.7.4.6). Catalysed by nucleoside-diphosphate kinase: Asulf_02259.
* N-Acetyl-L-glutamate 5-semialdehyde <=> N-Acetyl-L-glutamate 5-phosphate. N-Acetyl-L-glutamate 5-semialdehyde + Orthophosphate + NADP+ <=> N-Acetyl-L-glutamate 5-phosphate + NADPH + H+ (R03443, EC 1.2.1.38). Catalysed by N-acetyl-gamma-glutamyl-phosphate reductase: Asulf_01982.
* S-Adenosylmethioninamine + Putrescine <=> Spermidine. S-Adenosylmethioninamine + Putrescine <=> 5'-Methylthioadenosine + Spermidine (R01920, EC 2.5.1.16). Catalysed by spermidine synthase: Asulf_01578.
* sn-Glycerol 3-phosphate <=> Glycerone phosphate. sn-Glycerol 3-phosphate + NAD+ <=> Glycerone phosphate + NADH + H+ (R00842, EC 1.1.1.94). Catalysed by glycerol-3-phosphate dehydrogenase (NAD(P)+): Asulf_01429.
* sn-Glycerol 3-phosphate <=> Glycerone phosphate. sn-Glycerol 3-phosphate + NADP+ <=> Glycerone phosphate + NADPH + H+ (R00844, EC 1.1.1.94). Catalysed by glycerol-3-phosphate dehydrogenase (NAD(P)+): Asulf_01429.
* D-Fructose 1,6-bisphosphate <=> Glycerone phosphate + D-Glyceraldehyde 3-phosphate (R01068, EC 4.1.2.13). Catalysed by fructose 1,6-bisphosphate aldolase/phosphatase: Asulf_02300; fructose-bisphosphate aldolase, class I: Asulf_00978; fructose-bisphosphate aldolase / 2-amino-3,7-dideoxy-D-threo-hept-6-ulosonate synthase: Asulf_00941.
* D-Glyceraldehyde 3-phosphate <=> Glycerone phosphate (R01015, EC 5.3.1.1). Catalysed by triosephosphate isomerase (TIM): Asulf_01088.
* D-Glyceraldehyde 3-phosphate <=> 3-Phospho-D-glyceroyl phosphate. D-Glyceraldehyde 3-phosphate + Orthophosphate + NAD+ <=> 3-Phospho-D-glyceroyl phosphate + NADH + H+ (R01061, EC 1.2.1.59). Catalysed by glyceraldehyde-3-phosphate dehydrogenase (NAD(P)+) (phosphorylating): Asulf_01633.
* D-Glyceraldehyde 3-phosphate <=> 3-Phospho-D-glyceroyl phosphate. D-Glyceraldehyde 3-phosphate + Orthophosphate + NADP+ <=> 3-Phospho-D-glyceroyl phosphate + NADPH + H+ (R01063, EC 1.2.1.59). Catalysed by glyceraldehyde-3-phosphate dehydrogenase (NAD(P)+) (phosphorylating): Asulf_01633.
* D-Ribose 5-phosphate <=> 5-Phospho-alpha-D-ribose 1-diphosphate. ATP + D-Ribose 5-phosphate <=> AMP + 5-Phospho-alpha-D-ribose 1-diphosphate (R01049, EC 2.7.6.1). Catalysed by ribose-phosphate pyrophosphokinase: Asulf_00735, Asulf_01551.
* D-Ribose 5-phosphate <=> D-Ribulose 5-phosphate (R01056, EC 5.3.1.6). Catalysed by ribose 5-phosphate isomerase A: Asulf_00540.
* D-Fructose 6-phosphate <=> D-Fructose 1,6-bisphosphate. D-Fructose 1,6-bisphosphate + H2O <=> D-Fructose 6-phosphate + Orthophosphate (R00762, EC 3.1.3.11). Catalysed by fructose 1,6-bisphosphate aldolase/phosphatase: Asulf_02300.
* L-Aspartate 4-semialdehyde + 6-Deoxy-5-ketofructose 1-phosphate <=> 2-Amino-3,7-dideoxy-D-threo-hept-6-ulosonic acid. L-Aspartate 4-semialdehyde + 6-Deoxy-5-ketofructose 1-phosphate <=> 2-Amino-3,7-dideoxy-D-threo-hept-6-ulosonic acid + Hydroxypyruvaldehyde phosphate (R08568, EC 2.2.1.10). Catalysed by fructose-bisphosphate aldolase / 2-amino-3,7-dideoxy-D-threo-hept-6-ulosonate synthase: Asulf_00941.
* 2-Amino-3,7-dideoxy-D-threo-hept-6-ulosonic acid <=> 3-Dehydroquinate. 2-Amino-3,7-dideoxy-D-threo-hept-6-ulosonic acid + H2O + NAD+ <=> 3-Dehydroquinate + Ammonia + NADH + H+ (R08569, EC 1.4.1.24). Catalysed by 3-dehydroquinate synthase II: Asulf_00977.
* Glutaryl-CoA <=> Crotonoyl-CoA. Glutaryl-CoA + Electron-transferring flavoprotein <=> Crotonoyl-CoA + Reduced electron-transferring flavoprotein + CO2 (R02488, EC 1.3.8.6). Catalysed by glutaryl-CoA dehydrogenase: Asulf_00276.
* Indole <=> L-Tryptophan. L-Serine + Indole <=> L-Tryptophan + H2O (R00674, EC 4.2.1.20). Catalysed by tryptophan synthase alpha chain: Asulf_00651; tryptophan synthase beta chain: Asulf_00650; tryptophan synthase beta chain: Asulf_00269.
* S-Adenosyl-L-methionine <=> S-Adenosylmethioninamine. S-Adenosyl-L-methionine + H+ <=> S-Adenosylmethioninamine + CO2 (R00178, EC 4.1.1.50). Catalysed by S-adenosylmethionine decarboxylase: Asulf_00864.
* L-Arginine <=> Agmatine. L-Arginine <=> Agmatine + CO2 (R00566, EC 4.1.1.19). Catalysed by arginine decarboxylase: Asulf_01627.
* Agmatine <=> Putrescine. Agmatine + H2O <=> Putrescine + Urea (R01157, EC 3.5.3.11). Catalysed by agmatinase: Asulf_01571.
* Isocitrate <=> Oxalosuccinate. Isocitrate + NADP+ <=> Oxalosuccinate + NADPH + H+ (R01899, EC 1.1.1.42). Catalysed by isocitrate dehydrogenase: Asulf_00412.
* Oxalosuccinate <=> 2-Oxoglutarate. Oxalosuccinate <=> 2-Oxoglutarate + CO2 (R00268, EC 1.1.1.42). Catalysed by isocitrate dehydrogenase: Asulf_00412.
* (S)-Malate <=> Fumarate. (S)-Malate <=> Fumarate + H2O (R01082, EC 4.2.1.2). Catalysed by fumarate hydratase subunit alpha: Asulf_01673; fumarate hydratase subunit beta: Asulf_01674.
* D-Glucose 1-phosphate <=> alpha-D-Glucose 6-phosphate (R00959, EC 5.4.2.2). Catalysed by phosphomannomutase / phosphoglucomutase: Asulf_00240.
* alpha-D-Glucose 6-phosphate <=> beta-D-Glucose 6-phosphate (R02739, EC 5.3.1.9). Catalysed by glucose-6-phosphate isomerase, archaeal: Asulf_01268.
* alpha-D-Glucose 6-phosphate <=> beta-D-Fructose 6-phosphate (R02740, EC 5.3.1.9). Catalysed by glucose-6-phosphate isomerase, archaeal: Asulf_01268.
* alpha-D-Glucose 6-phosphate <=> D-Fructose 6-phosphate (R13199, EC 5.3.1.9). Catalysed by glucose-6-phosphate isomerase, archaeal: Asulf_01268.
* D-Glucose 1-phosphate <=> D-Glucose 6-phosphate (R08639, EC 5.4.2.2). Catalysed by phosphomannomutase / phosphoglucomutase: Asulf_00240.
* D-Glucose 6-phosphate <=> D-Fructose 6-phosphate (R00771, EC 5.3.1.9). Catalysed by glucose-6-phosphate isomerase, archaeal: Asulf_01268.
* D-Glucose 6-phosphate <=> 1D-myo-Inositol 3-phosphate (R07324, EC 5.5.1.4). Catalysed by myo-inositol-1-phosphate synthase: Asulf_00725.
* 1D-myo-Inositol 3-phosphate <=> myo-Inositol. 1D-myo-Inositol 3-phosphate + H2O <=> myo-Inositol + Orthophosphate (R01187, EC 3.1.3.25). Catalysed by myo-inositol-1(or 4)-monophosphatase: Asulf_00320.
* Succinate <=> Succinyl-CoA. ATP + Succinate + CoA <=> ADP + Orthophosphate + Succinyl-CoA (R00405, EC 6.2.1.5). Catalysed by succinyl-CoA synthetase alpha subunit: Asulf_00274, Asulf_00890, Asulf_02217; succinyl-CoA synthetase beta subunit: Asulf_00275, Asulf_00892, Asulf_02216.
* Succinate <=> Fumarate. Quinone + Succinate <=> Hydroquinone + Fumarate (R02164, EC 1.3.5.1). Catalysed by succinate dehydrogenase flavoprotein subunit: Asulf_02218; succinate dehydrogenase iron-sulfur subunit: Asulf_02219; succinate dehydrogenase cytochrome b subunit: Asulf_02220; succinate dehydrogenase membrane anchor subunit: Asulf_02221.
* Penicillin <=> 6-Aminopenicillanate. Penicillin + H2O <=> Carboxylate + 6-Aminopenicillanate (R02170, EC 3.5.1.11). Catalysed by penicillin G amidase: Asulf_00468.
* AMP <=> ADP. ATP + AMP <=> 2 ADP (R00127, EC 2.7.4.3). Catalysed by adenylate kinase: Asulf_00712; adenylate kinase: Asulf_02274.
* Sulfate <=> Adenylyl sulfate. ATP + Sulfate <=> Diphosphate + Adenylyl sulfate (R00529, EC 2.7.7.4). Catalysed by sulfate adenylyltransferase: Asulf_02114.
* L-Asparagine <=> L-Aspartate. ATP + L-Aspartate + L-Glutamine + H2O <=> AMP + Diphosphate + L-Asparagine + L-Glutamate (R00578, EC 6.3.5.4). Catalysed by asparagine synthase (glutamine-hydrolysing): Asulf_01214.
* N-Acetylornithine <=> L-Ornithine. N-Acetylornithine + H2O <=> Acetate + L-Ornithine (R00669, EC 3.5.1.16). Catalysed by acetylornithine deacetylase: Asulf_00182, Asulf_00787.
* 5-Phosphoribosylamine <=> 5-Phospho-alpha-D-ribose 1-diphosphate. 5-Phosphoribosylamine + Diphosphate + L-Glutamate <=> L-Glutamine + 5-Phospho-alpha-D-ribose 1-diphosphate + H2O (R01072, EC 2.4.2.14). Catalysed by amidophosphoribosyltransferase: Asulf_01791.
* L-Leucine <=> 4-Methyl-2-oxopentanoate. L-Leucine + 2-Oxoglutarate <=> 4-Methyl-2-oxopentanoate + L-Glutamate (R01090, EC 2.6.1.42). Catalysed by branched-chain amino acid aminotransferase: Asulf_01666.
* Butanoyl-CoA <=> Crotonoyl-CoA. Butanoyl-CoA + FAD <=> FADH2 + Crotonoyl-CoA (R01175, EC 1.3.8.7). Catalysed by acyl-CoA dehydrogenase: Asulf_00170.
* N-Acetylornithine <=> N-Acetyl-L-glutamate 5-semialdehyde. N-Acetylornithine + 2-Oxoglutarate <=> N-Acetyl-L-glutamate 5-semialdehyde + L-Glutamate (R02283, EC 2.6.1.11). Catalysed by acetylornithine/N-succinyldiaminopimelate aminotransferase: Asulf_01631.
* (S)-3-Hydroxybutanoyl-CoA <=> Crotonoyl-CoA. (S)-3-Hydroxybutanoyl-CoA <=> Crotonoyl-CoA + H2O (R03026, EC 4.2.1.150). Catalysed by short-chain-enoyl-CoA hydratase: Asulf_01189, Asulf_01730.
* (S)-2-Methylbutanoyl-CoA <=> 2-Methylbut-2-enoyl-CoA. (S)-2-Methylbutanoyl-CoA + Acceptor <=> 2-Methylbut-2-enoyl-CoA + Reduced acceptor (R03172, EC 1.3.8.7). Catalysed by acyl-CoA dehydrogenase: Asulf_00170.
* 5-Phosphoribosylamine <=> 5'-Phosphoribosylglycinamide. ATP + 5-Phosphoribosylamine + Glycine <=> ADP + Orthophosphate + 5'-Phosphoribosylglycinamide (R04144, EC 6.3.4.13). Catalysed by phosphoribosylamine---glycine ligase: Asulf_02149.
* 5'-Phosphoribosyl-N-formylglycinamide <=> 2-(Formamido)-N1-(5'-phosphoribosyl)acetamidine. ATP + 5'-Phosphoribosyl-N-formylglycinamide + L-Glutamine + H2O <=> ADP + Orthophosphate + 2-(Formamido)-N1-(5'-phosphoribosyl)acetamidine + L-Glutamate (R04463, EC 6.3.5.3). Catalysed by phosphoribosylformylglycinamidine synthase subunit PurS: Asulf_01772; phosphoribosylformylglycinamidine synthase subunit PurQ / glutaminase: Asulf_01774; phosphoribosylformylglycinamidine synthase subunit PurL: Asulf_01773.
* 2-(Formamido)-N1-(5'-phosphoribosyl)acetamidine <=> Aminoimidazole ribotide. ATP + 2-(Formamido)-N1-(5'-phosphoribosyl)acetamidine <=> ADP + Orthophosphate + Aminoimidazole ribotide (R04208, EC 6.3.3.1). Catalysed by phosphoribosylformylglycinamidine cyclo-ligase: Asulf_01764.
* 5-Carboxyamino-1-(5-phospho-D-ribosyl)imidazole <=> 1-(5-Phospho-D-ribosyl)-5-amino-4-imidazolecarboxylate (R07405, EC 5.4.99.18). Catalysed by 5-(carboxyamino)imidazole ribonucleotide mutase: Asulf_02162.
* 1-(5-Phospho-D-ribosyl)-5-amino-4-imidazolecarboxylate <=> 1-(5'-Phosphoribosyl)-5-amino-4-(N-succinocarboxamide)-imidazole. ATP + 1-(5-Phospho-D-ribosyl)-5-amino-4-imidazolecarboxylate + L-Aspartate <=> ADP + Orthophosphate + 1-(5'-Phosphoribosyl)-5-amino-4-(N-succinocarboxamide)-imidazole (R04591, EC 6.3.2.6). Catalysed by phosphoribosylaminoimidazole-succinocarboxamide synthase: Asulf_00418.
* 1-(5'-Phosphoribosyl)-5-amino-4-(N-succinocarboxamide)-imidazole <=> 1-(5'-Phosphoribosyl)-5-amino-4-imidazolecarboxamide. 1-(5'-Phosphoribosyl)-5-amino-4-(N-succinocarboxamide)-imidazole <=> Fumarate + 1-(5'-Phosphoribosyl)-5-amino-4-imidazolecarboxamide (R04559, EC 4.3.2.2). Catalysed by adenylosuccinate lyase: Asulf_00493.
* 1-(5'-Phosphoribosyl)-5-amino-4-imidazolecarboxamide <=> 1-(5'-Phosphoribosyl)-5-formamido-4-imidazolecarboxamide. Formate + ATP + 1-(5'-Phosphoribosyl)-5-amino-4-imidazolecarboxamide <=> ADP + Orthophosphate + 1-(5'-Phosphoribosyl)-5-formamido-4-imidazolecarboxamide (R06975, EC 6.3.4.23). Catalysed by 5-formaminoimidazole-4-carboxamide-1-(beta)-D-ribofuranosyl 5'-monophosphate synthetase: Asulf_00339, Asulf_00414.
* Links UDP-glucose and UDP-6-sulfoquinovose. UDP-glucose + Sulfite <=> UDP-6-sulfoquinovose + H2O (R05775, EC 3.13.1.1). Catalysed by UDP-sulfoquinovose synthase: Asulf_02069.

[Other genes on the map]
* Asulf_01765: ornithine cyclodeaminase [K28013; EC 4.3.1.12]

[Modules complete in this genome]
* Lysine biosynthesis, DAP aminotransferase pathway, aspartate => lysine (M00527)
* Valine/isoleucine biosynthesis, pyruvate => valine / 2-oxobutanoate => isoleucine (M00019)
* Tryptophan biosynthesis, chorismate => tryptophan (M00023)
* C10-C20 isoprenoid biosynthesis, bacteria (M00364)
* C10-C20 isoprenoid biosynthesis, archaea (M00365)
* Leucine biosynthesis, 2-oxoisovalerate => 2-oxoisocaproate (M00432)
* C5 isoprenoid biosynthesis, mevalonate pathway, archaea (M00849)

[Related pathways]
* Glycolysis / Gluconeogenesis; Citrate cycle (TCA cycle); Pentose phosphate pathway; Ubiquinone and other terpenoid-quinone biosynthesis; Arginine biosynthesis; Purine metabolism; Alanine, aspartate and glutamate metabolism; Glycine, serine and threonine metabolism; Monobactam biosynthesis; Cysteine and methionine metabolism; Valine, leucine and isoleucine degradation; Valine, leucine and isoleucine biosynthesis; Lysine biosynthesis; Histidine metabolism; Tryptophan metabolism; Phenylalanine, tyrosine and tryptophan biosynthesis; Novobiocin biosynthesis; Starch and sucrose metabolism; Streptomycin biosynthesis; Polyketide sugar unit biosynthesis; Glycerophospholipid metabolism; alpha-Linolenic acid metabolism; Glyoxylate and dicarboxylate metabolism; Butanoate metabolism; Riboflavin metabolism; Pantothenate and CoA biosynthesis; Porphyrin metabolism; Terpenoid backbone biosynthesis; Biosynthesis of various plant secondary metabolites
